One subsystem of Prevotella_sp._TF2-5_[PrespTF25_FD]-draft (thh32/MiMiC2), a genome-scale metabolic model of Prevotella sp.: 33 reactions and 2 genes.

1. Butanoate:CoA ligase (AMP-forming), EC 6.2.1.2
   ATP + CoA + Butyrate → H+ + PPi + AMP + Butyryl-CoA  (cytosol)
   Genes: scaffold00001_304029_305585 or scaffold00001_507530_505830

2. Palmitate:CoA ligase (AMP-forming), EC 6.2.1.3
   ATP + CoA + Palmitate → H+ + PPi + AMP + Palmitoyl-CoA  (cytosol)
   Genes: scaffold00001_507530_505830

3. FACOAL140(ISO), EC 6.2.1.3
   ATP + CoA + fa1 → PPi + AMP + fa1coa  (cytosol)
   Genes: scaffold00001_507530_505830

4. FACOAL150(anteiso), EC 6.2.1.3
   ATP + CoA + fa4 → PPi + AMP + fa4coa  (cytosol)
   Genes: scaffold00001_507530_505830

5. FACOAL150(ISO), EC 6.2.1.3
   ATP + CoA + fa3 → PPi + AMP + fa3coa  (cytosol)
   Genes: scaffold00001_507530_505830

6. FACOAL160(ISO), EC 6.2.1.3
   ATP + CoA + fa6 → PPi + AMP + fa6coa  (cytosol)
   Genes: scaffold00001_507530_505830

7. FACOAL170(anteiso), EC 6.2.1.3
   ATP + CoA + fa12 → PPi + AMP + fa12coa  (cytosol)
   Genes: scaffold00001_507530_505830

8. FACOAL170(ISO), EC 6.2.1.3
   ATP + CoA + fa11 → PPi + AMP + fa11coa  (cytosol)
   Genes: scaffold00001_507530_505830

9. acyl-coenzyme A ligase, EC 6.2.1.3
   ATP + CoA + Myristic acid → H+ + PPi + AMP + Myristoyl-CoA  (cytosol)
   Genes: scaffold00001_507530_505830

10. fatty-acid-CoA ligase (decanoate transport via vectoral Co-A coupling), EC 6.2.1.3
   ATP [cytosol] + CoA [cytosol] + H+ [extracellular space] + Decanoate [extracellular space] → 2 H+ [cytosol] + PPi [cytosol] + AMP [cytosol] + Decanoyl-CoA [cytosol]
   Genes: scaffold00001_507530_505830

11. fatty-acid-CoA ligase (dodecanoate transport via vectoral Co-A coupling), EC 6.2.1.3
   ATP [cytosol] + CoA [cytosol] + H+ [extracellular space] + ddca [extracellular space] → 2 H+ [cytosol] + PPi [cytosol] + AMP [cytosol] + Lauroyl-CoA [cytosol]
   Genes: scaffold00001_507530_505830

12. fatty-acid-CoA ligase (tetradecanoate transport via vectoral Co-A coupling), EC 6.2.1.3
   ATP [cytosol] + CoA [cytosol] + H+ [extracellular space] + Myristic acid [extracellular space] → 2 H+ [cytosol] + PPi [cytosol] + AMP [cytosol] + Myristoyl-CoA [cytosol]
   Genes: scaffold00001_507530_505830

13. fatty-acid-CoA ligase (tetradecenoate transport via vectoral Co-A coupling), EC 6.2.1.3
   ATP [cytosol] + CoA [cytosol] + H+ [extracellular space] + tetradecenoate [extracellular space] → H+ [cytosol] + PPi [cytosol] + AMP [cytosol] + Tetradecenoyl-CoA [cytosol]
   Genes: scaffold00001_507530_505830

14. fatty-acid-CoA ligase (hexadecanoate transport via vectoral Co-A coupling), EC 6.2.1.3
   ATP [cytosol] + CoA [cytosol] + H+ [extracellular space] + Palmitate [extracellular space] → 2 H+ [cytosol] + PPi [cytosol] + AMP [cytosol] + Palmitoyl-CoA [cytosol]
   Genes: scaffold00001_507530_505830

15. fatty-acid-CoA ligase (hexadecenoate transport via vectoral Co-A coupling), EC 6.2.1.3
   ATP [cytosol] + CoA [cytosol] + H+ [extracellular space] + hexadecenoate [extracellular space] → H+ [cytosol] + PPi [cytosol] + AMP [cytosol] + Hexadecenoyl-CoA [cytosol]
   Genes: scaffold00001_507530_505830

16. fatty-acid-CoA ligase (octadecanoate transport via vectoral Co-A coupling), EC 6.2.1.3
   ATP [cytosol] + CoA [cytosol] + H+ [extracellular space] + ocdca [extracellular space] → 2 H+ [cytosol] + PPi [cytosol] + AMP [cytosol] + strcoa [cytosol]
   Genes: scaffold00001_507530_505830

17. fatty-acid-CoA ligase (octadecenoate transport via vectoral Co-A coupling), EC 6.2.1.3
   ATP [cytosol] + CoA [cytosol] + H+ [extracellular space] + octadecenoate [extracellular space] → H+ [cytosol] + PPi [cytosol] + AMP [cytosol] + Octadecenoyl-CoA [cytosol]
   Genes: scaffold00001_507530_505830

18. fatty-acid-CoA ligase (hexanoate transport via vectoral Co-A coupling), EC 6.2.1.3
   ATP [cytosol] + CoA [cytosol] + H+ [extracellular space] + Hexanoate [extracellular space] → 2 H+ [cytosol] + PPi [cytosol] + AMP [cytosol] + Hexanoyl-CoA [cytosol]
   Genes: scaffold00001_507530_505830

19. fatty-acid-CoA ligase (octanoate transport via vectoral Co-A coupling), EC 6.2.1.3
   ATP [cytosol] + CoA [cytosol] + H+ [extracellular space] + octanoate [extracellular space] → 2 H+ [cytosol] + PPi [cytosol] + AMP [cytosol] + Octanoyl-CoA [cytosol]
   Genes: scaffold00001_507530_505830

20. octanoyl-CoA ligase, EC 6.2.1.3
   ATP + CoA + octanoate → H+ + PPi + AMP + Octanoyl-CoA  (cytosol)
   Genes: scaffold00001_507530_505830

21. fatty-acid--CoA ligase (octadecynoate), EC 6.2.1.3
   ATP + CoA + octadecynoate → PPi + AMP + Octadecynoyl-CoA  (cytosol)
   Genes: scaffold00001_507530_505830

22. acyl-coenzyme A ligase, EC 6.2.1.3
   ATP + CoA + ocdca → H+ + PPi + AMP + strcoa  (cytosol)
   Genes: scaffold00001_507530_505830

23. acyl-coenzyme A ligase, EC 6.2.1.3
   ATP + CoA + ddca → H+ + PPi + AMP + Lauroyl-CoA  (cytosol)
   Genes: scaffold00001_507530_505830

24. fatty-acid--CoA ligase (decanoate), peroxisomal, EC 6.2.1.3
   ATP + CoA + Decanoate → H+ + PPi + AMP + Decanoyl-CoA  (cytosol)
   Genes: scaffold00001_507530_505830

25. fatty-acid--CoA ligase (Iso-C16:1), EC 6.2.1.3
   ATP + CoA + Fatty acid (Iso-C16:1) ⇌ H+ + PPi + AMP + Iso-C16:1 CoA  (cytosol)
   Genes: scaffold00001_507530_505830

26. fatty-acid--CoA ligase (anteiso-C17:1), EC 6.2.1.3
   ATP + CoA + Fatty acid (Anteiso-C17:1) ⇌ H+ + PPi + AMP + Anteiso-C17:1 CoA  (cytosol)
   Genes: scaffold00001_507530_505830

27. fatty-acid--CoA ligase (Iso-C17:1), EC 6.2.1.3
   ATP + CoA + Fatty acid (Iso-C17:1) ⇌ H+ + PPi + AMP + Iso-C17:1 CoA  (cytosol)
   Genes: scaffold00001_507530_505830

28. fatty-acid--CoA ligase (Iso-C14:0), EC 6.2.1.3
   ATP + CoA + fa1 → PPi + AMP + Iso-C14:0 CoA  (cytosol)
   Genes: scaffold00001_507530_505830

29. fatty-acid--CoA ligase (anteiso-C15:0), EC 6.2.1.3
   ATP + CoA + fa4 → PPi + AMP + Anteiso-C15:0 CoA  (cytosol)
   Genes: scaffold00001_507530_505830

30. fatty-acid--CoA ligase (Iso-C15:0), EC 6.2.1.3
   ATP + CoA + fa3 → PPi + AMP + Iso-C15:0 CoA  (cytosol)
   Genes: scaffold00001_507530_505830

31. fatty-acid--CoA ligase (Iso-C16:0), EC 6.2.1.3
   ATP + CoA + fa6 → PPi + AMP + Iso-C16:0 CoA  (cytosol)
   Genes: scaffold00001_507530_505830

32. fatty-acid--CoA ligase (Iso-C17:0), EC 6.2.1.3
   ATP + CoA + fa11 → PPi + AMP + Iso-C17:0 CoA  (cytosol)
   Genes: scaffold00001_507530_505830

33. acyl coa transferase (c18:1(c9)), EC 6.2.1.3
   ATP + CoA + Oleate → H+ + PPi + AMP + cis-octadec-9-enoyl-coa  (cytosol)
   Genes: scaffold00001_507530_505830

Genes: scaffold00001_304029_305585, scaffold00001_507530_505830

Subsystem: long-chain fatty acid activation